Cell Envelope Biosynthesis in an organism or community that the file does not name
Subsystem of NP_bin_8_pep (JianfengLiu1/Biohydrogen_GEMs_iMeta), a genome-scale metabolic model of an organism or community that the file does not name. It holds 40 reactions and 11 genes.
The model file names no subsystems; reactions are grouped by the subsystem or pathway that their identifiers have in BiGG, VMH, KEGG or MetaCyc, so a group may be only a fragment of its pathway.

1. 3-hydroxyacyl-[acyl-carrier-protein] dehydratase (n-C8:0) (3HAD80), EC 2.3.1.-, 2.3.1.85, 2.3.1.86, 4.2.1.58, 4.2.1.59, 4.2.1.61
   (R)-3-Hydroxyoctanoyl-[acyl-carrier protein] → H2O + Trans-Oct-2-enoyl-[acyl-carrier protein]  (cytosol)

2. Enoyl-[acyl-carrier-protein] reductase (NADH) (n-C8:0) (EAR80x), EC 2.3.1.-
   H+ + NADH + Trans-Oct-2-enoyl-[acyl-carrier protein] → NAD+ + Octanoyl-ACP (n-C8:0ACP)  (cytosol)
   Genes: NP_bin_8_GM001171

3. Fatty-acyl-ACP hydrolase (FA80ACPHi), EC 3.1.2.21
   H2O + Octanoyl-ACP (n-C8:0ACP) → Acyl carrier protein + H+ + Octanoate (n-C8:0)  (cytosol)

4. Acyl-[acyl-carrier-protein] synthetase  (n-C14:1) (AACPS2), EC 6.2.1.20
   Acyl carrier protein + ATP + Tetradecenoate (n-C14:1) → AMP + Diphosphate + Cis-tetradec-7-enoyl-[acyl-carrier protein] (n-C14:1)  (cytosol)
   Genes: NP_bin_8_GM000217

5. Fatty-acyl-ACP hydrolase (FA141ACPHi), EC 3.1.2.14
   H2O + Cis-tetradec-7-enoyl-[acyl-carrier protein] (n-C14:1) → Acyl carrier protein + H+ + Tetradecenoate (n-C14:1)  (cytosol)

6. Acyl-[acyl-carrier-protein] synthetase  (n-C16:1) (AACPS4)
   Acyl carrier protein + ATP + Hexadecenoate (n-C16:1) → AMP + Cis-hexadec-9-enoyl-[acyl-carrier protein] (n-C16:1) + Diphosphate  (cytosol)
   Genes: NP_bin_8_GM000217

7. Fatty-acyl-ACP hydrolase (FA161ACPHi), EC 3.1.2.14
   H2O + Cis-hexadec-9-enoyl-[acyl-carrier protein] (n-C16:1) → Acyl carrier protein + H+ + Hexadecenoate (n-C16:1)  (cytosol)

8. Acyl-[acyl-carrier-protein] synthetase  (n-C12:0) (AACPS7), EC 6.2.1.
   Acyl carrier protein + ATP + Dodecanoate (n-C12:0) → AMP + Dodecanoyl-ACP (n-C12:0ACP) + Diphosphate  (cytosol)
   Genes: NP_bin_8_GM000217

9. Acyl-[acyl-carrier-protein] synthetase  (n-C8:0) (AACPS9), EC 6.2.1.
   Acyl carrier protein + ATP + Octanoate (n-C8:0) → AMP + Octanoyl-ACP (n-C8:0ACP) + Diphosphate  (cytosol)
   Genes: NP_bin_8_GM000217

10. D-alanine-D-alanine ligase (reversible) (ALAALAr), EC 6.3.2.4
   2 D-Alanine + ATP ⇌ ADP + D-Alanyl-D-alanine + H+ + Phosphate  (cytosol)
   Genes: NP_bin_8_GM001122

11. UDP-N-acetylmuramoyl-L-alanyl-D-glutamyl-meso-2,6-diaminopimeloyl-D-alanyl-D-alanine synthetase (UGMDDS), EC 6.3.2.10
   D-Alanyl-D-alanine + ATP + UDP-N-acetylmuramoyl-L-alanyl-D-gamma-glutamyl-meso-2,6-diaminopimelate → ADP + H+ + Phosphate + UDP-N-acetylmuramoyl-L-alanyl-D-glutamyl-meso-2,6-diaminopimeloyl-D-alanyl-D-alanine  (cytosol)
   Genes: NP_bin_8_GM000798

12. Phospho-N-acetylmuramoyl-pentapeptide-transferase (meso-2,6-diaminopimelate) (PAPPT3), EC 2.7.8.13
   Undecaprenyl phosphate + UDP-N-acetylmuramoyl-L-alanyl-D-glutamyl-meso-2,6-diaminopimeloyl-D-alanyl-D-alanine → Undecaprenyl-diphospho-N-acetylmuramoyl-L-alanyl-D-glutamyl-meso-2,6-diaminopimeloyl-D-alanyl-D-alanine + UMP  (cytosol)
   Genes: NP_bin_8_GM000761

13. UDP-N-acetylglucosamine-N-acetylmuramyl-(pentapeptide)pyrophosphoryl-undecaprenol N-acetylglucosamine transferase (UAGPT3), EC 2.4.1.227
   UDP-N-acetyl-D-glucosamine + Undecaprenyl-diphospho-N-acetylmuramoyl-L-alanyl-D-glutamyl-meso-2,6-diaminopimeloyl-D-alanyl-D-alanine → H+ + Undecaprenyl-diphospho-N-acetylmuramoyl-(N-acetylglucosamine)-L-ala-D-glu-meso-2,6-diaminopimeloyl-D-ala-D-ala + UDP  (cytosol)
   Genes: NP_bin_8_GM000107

14. Fatty-acid-CoA ligase (dodecanoate transport via vectoral Co-A coupling) (FACOAL120t2pp)
   ATP [cytosol] + CoA [cytosol] + Dodecanoate (n-C12:0) [periplasm] + H+ [periplasm] → AMP [cytosol] + Dodecanoyl-CoA (n-C12:0CoA) [cytosol] + H+ [cytosol] + Diphosphate [cytosol]
   Genes: NP_bin_8_GM000217

15. Fatty-acid-CoA thioesterase (dodecanoate) (FACOAE120), EC 3.1.2.2
   Dodecanoyl-CoA (n-C12:0CoA) + H2O → CoA + Dodecanoate (n-C12:0) + H+  (cytosol)

16. Fatty-acid-CoA ligase (tetradecanoate transport via vectoral Co-A coupling) (FACOAL140t2pp)
   ATP [cytosol] + CoA [cytosol] + H+ [periplasm] + Tetradecanoate (n-C14:0) [periplasm] → AMP [cytosol] + H+ [cytosol] + Diphosphate [cytosol] + Tetradecanoyl-CoA (n-C14:0CoA) [cytosol]
   Genes: NP_bin_8_GM000217

17. Fatty-acid-CoA thioesterase (tetradecanoate) (FACOAE140), EC 3.1.2.2
   H2O + Tetradecanoyl-CoA (n-C14:0CoA) → CoA + H+ + Tetradecanoate (n-C14:0)  (cytosol)

18. Fatty-acid-CoA ligase (tetradecenoate transport via vectoral Co-A coupling) (FACOAL141t2pp)
   ATP [cytosol] + CoA [cytosol] + H+ [periplasm] + Tetradecenoate (n-C14:1) [periplasm] → AMP [cytosol] + H+ [cytosol] + Diphosphate [cytosol] + Tetradecenoyl-CoA (n-C14:1CoA) [cytosol]
   Genes: NP_bin_8_GM000217

19. Fatty-acid-CoA thioesterase (tetradecenoate) (FACOAE141)
   H2O + Tetradecenoyl-CoA (n-C14:1CoA) → CoA + H+ + Tetradecenoate (n-C14:1)  (cytosol)

20. Fatty-acid-CoA ligase (hexadecanoate transport via vectoral Co-A coupling) (FACOAL160t2pp)
   ATP [cytosol] + CoA [cytosol] + H+ [periplasm] + Hexadecanoate (n-C16:0) [periplasm] → AMP [cytosol] + H+ [cytosol] + Palmitoyl-CoA (n-C16:0CoA) [cytosol] + Diphosphate [cytosol]
   Genes: NP_bin_8_GM000217

21. Fatty-acid-CoA thioesterase (hexadecanoate) (FACOAE160), EC 3.1.2.2, 3.1.2.22
   H2O + Palmitoyl-CoA (n-C16:0CoA) → CoA + H+ + Hexadecanoate (n-C16:0)  (cytosol)

22. Fatty-acid-CoA ligase (hexadecenoate transport via vectoral Co-A coupling) (FACOAL161t2pp)
   ATP [cytosol] + CoA [cytosol] + H+ [periplasm] + Hexadecenoate (n-C16:1) [periplasm] → AMP [cytosol] + H+ [cytosol] + Hexadecenoyl-CoA (n-C16:1CoA) [cytosol] + Diphosphate [cytosol]
   Genes: NP_bin_8_GM000217

23. Fatty-acid-CoA thioesterase (hexadecenoate) (FACOAE161)
   H2O + Hexadecenoyl-CoA (n-C16:1CoA) → CoA + H+ + Hexadecenoate (n-C16:1)  (cytosol)

24. Fatty-acid-CoA ligase (octadecanoate transport via vectoral Co-A coupling) (FACOAL180t2pp)
   ATP [cytosol] + CoA [cytosol] + H+ [periplasm] + Octadecanoate (n-C18:0) [periplasm] → AMP [cytosol] + H+ [cytosol] + Diphosphate [cytosol] + Stearoyl-CoA (n-C18:0CoA) [cytosol]
   Genes: NP_bin_8_GM000217

25. Fatty-acid-CoA thioesterase (octadecanoate) (FACOAE180), EC 3.1.2.2
   H2O + Stearoyl-CoA (n-C18:0CoA) → CoA + H+ + Octadecanoate (n-C18:0)  (cytosol)

26. Fatty-acid-CoA ligase (octadecenoate transport via vectoral Co-A coupling) (FACOAL181t2pp)
   ATP [cytosol] + CoA [cytosol] + H+ [periplasm] + Octadecenoate (n-C18:1) [periplasm] → AMP [cytosol] + H+ [cytosol] + Octadecenoyl-CoA (n-C18:1CoA) [cytosol] + Diphosphate [cytosol]
   Genes: NP_bin_8_GM000217

27. Fatty-acid-CoA thioesterase (octadecenoate) (FACOAE181)
   H2O + Octadecenoyl-CoA (n-C18:1CoA) → CoA + H+ + Octadecenoate (n-C18:1)  (cytosol)

28. Fatty-acid-CoA ligase (hexanoate transport via vectoral Co-A coupling) (FACOAL60t2pp)
   ATP [cytosol] + CoA [cytosol] + H+ [periplasm] + Hexanoate (n-C6:0) [periplasm] → AMP [cytosol] + H+ [cytosol] + Hexanoyl-CoA (n-C6:0CoA) [cytosol] + Diphosphate [cytosol]
   Genes: NP_bin_8_GM000217

29. Fatty-acid-CoA ligase (octanoate transport via vectoral Co-A coupling) (FACOAL80t2pp)
   ATP [cytosol] + CoA [cytosol] + H+ [periplasm] + Octanoate (n-C8:0) [periplasm] → AMP [cytosol] + H+ [cytosol] + Octanoyl-CoA (n-C8:0CoA) [cytosol] + Diphosphate [cytosol]
   Genes: NP_bin_8_GM000217

30. Glutamate racemase (GLUR), EC 5.1.1.3
   D-Glutamate ⇌ L-Glutamate  (cytosol)
   Genes: NP_bin_8_GM001030

31. UDP-N-acetylglucosamine diphosphorylase (UAGDP), EC 2.7.7.23
   N-Acetyl-D-glucosamine 1-phosphate + H+ + UTP → Diphosphate + UDP-N-acetyl-D-glucosamine  (cytosol)
   Genes: NP_bin_8_GM000966

32. UDP-N-acetylglucosamine 1-carboxyvinyltransferase (UAGCVT), EC 2.5.1.7
   Phosphoenolpyruvate + UDP-N-acetyl-D-glucosamine → Phosphate + UDP-N-acetyl-3-O-(1-carboxyvinyl)-D-glucosamine  (cytosol)

33. UDP-N-acetylmuramoyl-L-alanine synthetase (UAMAS), EC 6.3.2.8
   L-Alanine + ATP + UDP-N-acetylmuramate → ADP + H+ + Phosphate + UDP-N-acetylmuramoyl-L-alanine  (cytosol)

34. UDP-N-acetylmuramoyl-L-alanyl-D-glutamate synthetase (UAMAGS), EC 6.3.2.9
   ATP + D-Glutamate + UDP-N-acetylmuramoyl-L-alanine → ADP + H+ + Phosphate + UDP-N-acetylmuramoyl-L-alanyl-D-glutamate  (cytosol)

35. UDP-N-acetylmuramoyl-L-alanyl-D-glutamyl-meso-2,6-diaminopimelate synthetase (UAAGDS), EC 6.3.2.13
   Meso-2,6-Diaminoheptanedioate + ATP + UDP-N-acetylmuramoyl-L-alanyl-D-glutamate → ADP + H+ + Phosphate + UDP-N-acetylmuramoyl-L-alanyl-D-gamma-glutamyl-meso-2,6-diaminopimelate  (cytosol)
   Genes: NP_bin_8_GM000760

36. Undecaprenyl-diphosphatase (UDCPDP)
   H2O + Undecaprenyl diphosphate → H+ + Phosphate + Undecaprenyl phosphate  (cytosol)
   Genes: NP_bin_8_GM000901

37. Undecaprenyl-diphosphatase (periplasm) (UDCPDPex)
   H2O + Undecaprenyl diphosphate → H+ + Phosphate + Undecaprenyl phosphate  (extracellular space)
   Genes: NP_bin_8_GM000901

38. Glutamine-fructose-6-phosphate transaminase (GF6PTA), EC 2.6.1.16
   D-Fructose 6-phosphate + L-Glutamine → D-Glucosamine 6-phosphate + L-Glutamate  (cytosol)

39. GDP-mannose phyrophosphatase (GDPMNP), EC 3.6.1.-, 3.6.1.21
   GDP-D-mannose + H2O → GMP + 2 H+ + D-Mannose 1-phosphate  (cytosol)

40. Mannose-1-phosphate guanylyltransferase (GDP) (MAN1PT2), EC 2.7.7.22
   GDP + H+ + D-Mannose 1-phosphate → GDP-D-mannose + Phosphate  (cytosol)
   Genes: NP_bin_8_GM001299